# Metabolic pathways - Salmonella enterica subsp. enterica serovar Typhimurium U288 (part 9 of 9)
KEGG pathway setu01100
Organism: Salmonella enterica subsp. enterica serovar Typhimurium U288 (Prokaryotes > Bacteria > Enterobacteria > Salmonella)
Derived from the reference map by orthology, which does not show that the pathway is active here.
Only part of this genome's gene assignments is listed here.

Further reactions
* Glutathionylspermidine <=> Spermidine + Glutathione. Glutathionylspermidine + H2O <=> Glutathione + Spermidine (R01918, EC 3.5.1.78). Catalysed by glutathionylspermidine amidase/synthetase: STU288_15895.
* O-Acetyl-L-homoserine <=> L-Homocysteine. O-Acetyl-L-homoserine + Thiosulfate + Thioredoxin + H+ <=> L-Homocysteine + Sulfite + Thioredoxin disulfide + Acetate (R02026). Catalysed by cystathionine gamma-synthase: STU288_20655.
* Mannitol <=> D-Mannitol 1-phosphate. D-Mannitol 1-phosphate + H2O <=> Mannitol + Orthophosphate (R02167, EC 3.1.3.22). Catalysed by mannitol-1-/sugar-/sorbitol-6-phosphatase: STU288_08050; mannitol-1-/sugar-/sorbitol-6-/2-deoxyglucose-6-phosphatase: STU288_02935.
* D-Mannitol 1-phosphate <=> D-Fructose 6-phosphate. D-Mannitol 1-phosphate + NAD+ <=> D-Fructose 6-phosphate + NADH + H+ (R00758, EC 1.1.1.17). Catalysed by mannitol-1-phosphate 5-dehydrogenase: STU288_18620.
* Propane-1,2-diol <=> (S)-Lactaldehyde. Propane-1,2-diol + NAD+ <=> (S)-Lactaldehyde + NADH + H+ (R02257, EC 1.1.1.77). Catalysed by lactaldehyde reductase: STU288_15040.
* (S)-Lactaldehyde <=> Methylglyoxal. (S)-Lactaldehyde + NAD+ <=> Methylglyoxal + NADH + H+ (R10715, EC 1.1.1.6). Catalysed by glycerol dehydrogenase: gldA.
* Arachidonate <=> Phosphatidylcholine. Phosphatidylcholine + H2O <=> 1-Acyl-sn-glycero-3-phosphocholine + Arachidonate (R01317, EC 3.1.1.4). Catalysed by phospholipase A1/A2: STU288_19945.
* Nicotinamide-beta-riboside <=> Nicotinamide. Nicotinamide-beta-riboside + Orthophosphate <=> Nicotinamide + alpha-D-Ribose 1-phosphate (R02294, EC 2.4.2.1). Catalysed by purine-nucleoside phosphorylase: STU288_08475; purine-nucleoside phosphorylase: deoD.
* Nicotinamide-beta-riboside <=> Nicotinamide D-ribonucleotide. Nicotinamide D-ribonucleotide + H2O <=> Nicotinamide-beta-riboside + Orthophosphate (R02323, EC 3.1.3.5). Catalysed by 5'-nucleotidase: STU288_11000; 5'/3'-nucleotidase: surE; 5'-nucleotidase / UDP-sugar diphosphatase: ushA.
* Nicotinamide D-ribonucleotide <=> NAD+. NAD+ + H2O <=> AMP + Nicotinamide D-ribonucleotide (R00103, EC 3.6.1.22, 3.6.1.9). Catalysed by NAD+ diphosphatase: nudC; nucleoside triphosphate diphosphatase: mazG.
* Nicotinamide D-ribonucleotide <=> NAD+. ATP + Nicotinamide D-ribonucleotide <=> Diphosphate + NAD+ (R00137, EC 2.7.7.1, 2.7.7.18). Catalysed by nicotinate-nucleotide adenylyltransferase: nadD; HTH-type transcriptional regulator, transcriptional repressor of NAD biosynthesis genes: STU288_22960.
* Nicotinamide D-ribonucleotide <=> Nicotinate D-ribonucleotide. Nicotinamide D-ribonucleotide + H2O <=> Nicotinate D-ribonucleotide + Ammonia (R02322, EC 3.5.1.42). Catalysed by nicotinamide-nucleotide amidase: STU288_14305.
* Nicotinamide-beta-riboside <=> Nicotinamide D-ribonucleotide. ATP + Nicotinamide-beta-riboside <=> ADP + Nicotinamide D-ribonucleotide (R02324, EC 2.7.1.22). Catalysed by HTH-type transcriptional regulator, transcriptional repressor of NAD biosynthesis genes: STU288_22960.
* Propane-1,2-diol <=> Propanal. Propane-1,2-diol <=> Propanal + H2O (R02376, EC 4.2.1.28). Catalysed by propanediol dehydratase large subunit: pduC (STU288_06590); propanediol dehydratase medium subunit: pduD (STU288_06595); propanediol dehydratase small subunit: pduE (STU288_06600).
* L-Rhamnose <=> L-Rhamnulose (R02437, EC 5.3.1.14). Catalysed by L-rhamnose isomerase: STU288_20375.
* L-Rhamnulose <=> L-Rhamnulose 1-phosphate. ATP + L-Rhamnulose <=> ADP + L-Rhamnulose 1-phosphate (R03014, EC 2.7.1.5). Catalysed by rhamnulokinase: rhaB.
* L-Rhamnulose 1-phosphate <=> Glycerone phosphate. L-Rhamnulose 1-phosphate <=> Glycerone phosphate + (S)-Lactaldehyde (R02263, EC 4.1.2.19). Catalysed by rhamnulose-1-phosphate aldolase: STU288_20370.
* L-Rhamnonate <=> 2-Dehydro-3-deoxy-L-rhamnonate. L-Rhamnonate <=> 2-Dehydro-3-deoxy-L-rhamnonate + H2O (R03774, EC 4.2.1.90). Catalysed by L-rhamnonate dehydratase: STU288_07830.
* 2-Dehydro-3-deoxy-L-rhamnonate <=> (S)-Lactaldehyde. 2-Dehydro-3-deoxy-L-rhamnonate <=> (S)-Lactaldehyde + Pyruvate (R02261, EC 4.1.2.53). Catalysed by 2-dehydro-3-deoxy-L-rhamnonate aldolase: STU288_07820.
* Deoxycytidine <=> Deoxyuridine. Deoxycytidine + H2O <=> Deoxyuridine + Ammonia (R02485, EC 3.5.4.5). Catalysed by cytidine deaminase: STU288_07300.
* Deoxyuridine <=> dUMP. ATP + Deoxyuridine <=> ADP + dUMP (R02099, EC 2.7.1.21). Catalysed by thymidine kinase: STU288_05125.
* Deoxyuridine <=> dUMP. dUMP + H2O <=> Deoxyuridine + Orthophosphate (R02102, EC 3.1.3.5, 3.1.3.89, 3.1.3.-). Catalysed by 5'-nucleotidase: STU288_11000; 5'/3'-nucleotidase: surE; 5'-deoxynucleotidase: STU288_08040; pyrimidine 5'-nucleotidase: STU288_22855; 5'-nucleotidase / UDP-sugar diphosphatase: ushA.
* Deoxyuridine <=> Uracil. Deoxyuridine + Orthophosphate <=> Uracil + 2-Deoxy-D-ribose 1-phosphate (R02484, EC 2.4.2.3, 2.4.2.4, 2.4.2.1). Catalysed by uridine phosphorylase: STU288_20005; thymidine phosphorylase: deoA; purine-nucleoside phosphorylase: STU288_08475; purine-nucleoside phosphorylase: deoD.
* (R)-Lactaldehyde <=> Methylglyoxal. (R)-Lactaldehyde + NAD+ <=> Methylglyoxal + NADH + H+ (R02527, EC 1.1.1.79). Catalysed by glyoxylate/hydroxypyruvate reductase: ghrA.
* (R)-S-Lactoylglutathione <=> Methylglyoxal. (R)-S-Lactoylglutathione <=> Glutathione + Methylglyoxal (R02530, EC 4.4.1.5). Catalysed by lactoylglutathione lyase: STU288_03490.
* Mannitol <=> D-Mannitol 1-phosphate. Protein N(pi)-phospho-L-histidine + Mannitol <=> Protein histidine + D-Mannitol 1-phosphate (R02704, EC 2.7.1.197). Catalysed by mannitol PTS system EIICBA or EIICB component: STU288_18615.
* beta-D-Fructose 6-phosphate <=> alpha-D-Glucose 6-phosphate. alpha-D-Glucose 6-phosphate <=> beta-D-Fructose 6-phosphate (R02740, EC 5.3.1.9). Catalysed by glucose-6-phosphate isomerase: pgi; glucose-6-phosphate isomerase, archaeal: STU288_13950.
* 2-Deoxy-D-ribose 1-phosphate <=> 2-Deoxy-D-ribose 5-phosphate (R02749, EC 5.4.2.7). Catalysed by phosphopentomutase: STU288_22905.
* 2-Deoxy-D-ribose 5-phosphate <=> D-Glyceraldehyde 3-phosphate. 2-Deoxy-D-ribose 5-phosphate <=> D-Glyceraldehyde 3-phosphate + Acetaldehyde (R01066, EC 4.1.2.4). Catalysed by deoxyribose-phosphate aldolase: STU288_22895.
* 2-Deoxy-D-ribose 5-phosphate <=> Deoxyribose. 2-Deoxy-D-ribose 5-phosphate + ADP <=> Deoxyribose + ATP (R02750, EC 2.7.1.15). Catalysed by ribokinase: STU288_19165, STU288_19655.
* 3-Oxoacyl-[acyl-carrier protein] <=> (3R)-3-Hydroxyacyl-[acyl-carrier protein]. (3R)-3-Hydroxyacyl-[acyl-carrier protein] + NADP+ <=> 3-Oxoacyl-[acyl-carrier protein] + NADPH + H+ (R02767, EC 1.1.1.100). Catalysed by 3-oxoacyl-[acyl-carrier protein] reductase: fabG.
* (3R)-3-Hydroxyacyl-[acyl-carrier protein] <=> trans-2,3-Dehydroacyl-[acyl-carrier protein]. (3R)-3-Hydroxyacyl-[acyl-carrier protein] <=> trans-2,3-Dehydroacyl-[acyl-carrier protein] + H2O (R10208, EC 4.2.1.59). Catalysed by 3-hydroxyacyl-[acyl-carrier protein] dehydratase / trans-2-decenoyl-[acyl-carrier protein] isomerase: STU288_01680; 3-hydroxyacyl-[acyl-carrier-protein] dehydratase: fabZ.
* UDP-N-acetylmuramoyl-L-alanine <=> UDP-N-acetylmuramoyl-L-alanyl-D-glutamate. ATP + UDP-N-acetylmuramoyl-L-alanine + D-Glutamate <=> ADP + Orthophosphate + UDP-N-acetylmuramoyl-L-alanyl-D-glutamate (R02783, EC 6.3.2.9). Catalysed by UDP-N-acetylmuramoylalanine--D-glutamate ligase: murD (STU288_00630).
* UDP-N-acetylmuramoyl-L-alanyl-gamma-D-glutamyl-L-lysine <=> UDPMurNAc(oyl-L-Ala-D-gamma-Glu-L-Lys-D-Ala-D-Ala). ATP + UDP-N-acetylmuramoyl-L-alanyl-gamma-D-glutamyl-L-lysine + D-Alanyl-D-alanine <=> ADP + Orthophosphate + UDPMurNAc(oyl-L-Ala-D-gamma-Glu-L-Lys-D-Ala-D-Ala) (R04573, EC 6.3.2.10). Catalysed by UDP-N-acetylmuramoyl-tripeptide--D-alanyl-D-alanine ligase: murF.
* UDPMurNAc(oyl-L-Ala-D-gamma-Glu-L-Lys-D-Ala-D-Ala) <=> MurAc(oyl-L-Ala-D-gamma-Glu-L-Lys-D-Ala-D-Ala)-diphospho-undecaprenol. UDPMurNAc(oyl-L-Ala-D-gamma-Glu-L-Lys-D-Ala-D-Ala) + di-trans,poly-cis-Undecaprenyl phosphate <=> UMP + MurAc(oyl-L-Ala-D-gamma-Glu-L-Lys-D-Ala-D-Ala)-diphospho-undecaprenol (R05629, EC 2.7.8.13). Catalysed by phospho-N-acetylmuramoyl-pentapeptide-transferase: mraY.
* MurAc(oyl-L-Ala-D-gamma-Glu-L-Lys-D-Ala-D-Ala)-diphospho-undecaprenol <=> Undecaprenyl-diphospho-N-acetylmuramoyl-(N-acetylglucosamine)-L-alanyl-gamma-D-glutamyl-L-lysyl-D-alanyl-D-alanine. MurAc(oyl-L-Ala-D-gamma-Glu-L-Lys-D-Ala-D-Ala)-diphospho-undecaprenol + UDP-N-acetyl-alpha-D-glucosamine <=> Undecaprenyl-diphospho-N-acetylmuramoyl-(N-acetylglucosamine)-L-alanyl-gamma-D-glutamyl-L-lysyl-D-alanyl-D-alanine + UDP (R05662, EC 2.4.1.227). Catalysed by UDP-N-acetylglucosamine--N-acetylmuramyl-(pentapeptide) pyrophosphoryl-undecaprenol N-acetylglucosamine transferase: murG.
* XTP <=> Xanthosine 5'-phosphate. XTP + H2O <=> Xanthosine 5'-phosphate + Diphosphate (R02720, EC 3.6.1.66). Catalysed by XTP/dITP diphosphohydrolase: STU288_15705.
* Pantetheine <=> Pantetheine 4'-phosphate. ATP + Pantetheine <=> ADP + Pantetheine 4'-phosphate (R02971, EC 2.7.1.33). Catalysed by type I pantothenate kinase: STU288_20820.
* UDP-N-acetylmuramoyl-L-alanine <=> UDP-N-acetylmuramate. ATP + UDP-N-acetylmuramate + L-Alanine <=> ADP + Orthophosphate + UDP-N-acetylmuramoyl-L-alanine (R03193, EC 6.3.2.8). Catalysed by UDP-N-acetylmuramate--alanine ligase: murC (STU288_00645).
* O-Acetyl-L-homoserine <=> L-Cystathionine. O-Acetyl-L-homoserine + L-Cysteine <=> L-Cystathionine + Acetate (R03217, EC 2.5.1.48). Catalysed by cystathionine gamma-synthase: STU288_20655.
* 3-Hydroxyphenylacetate <=> 3,4-Dihydroxyphenylacetate. 3-Hydroxyphenylacetate + Oxygen + NADH + H+ <=> 3,4-Dihydroxyphenylacetate + NAD+ + H2O (R03299, EC 1.14.14.9). Catalysed by 4-hydroxyphenylacetate 3-monooxygenase: STU288_01825; flavin reductase (NADH): hpaC.
* 2',3'-Cyclic AMP <=> 3'-AMP. 2',3'-Cyclic AMP + H2O <=> 3'-AMP (R03537, EC 3.1.4.16). Catalysed by 2',3'-cyclic-nucleotide 2'-phosphodiesterase / 3'-nucleotidase: cpdB (STU288_22090).
* 3'-AMP <=> Adenosine. 3'-AMP + H2O <=> Adenosine + Orthophosphate (R01562, EC 3.1.3.6). Catalysed by 2',3'-cyclic-nucleotide 2'-phosphodiesterase / 3'-nucleotidase: cpdB; 5'/3'-nucleotidase: surE.
* 2',3'-Cyclic UMP <=> 3'-UMP. 2',3'-Cyclic UMP + H2O <=> 3'-UMP (R03538, EC 3.1.4.16). Catalysed by 2',3'-cyclic-nucleotide 2'-phosphodiesterase / 3'-nucleotidase: cpdB.
* 3'-UMP <=> Uridine. 3'-UMP + H2O <=> Uridine + Orthophosphate (R01877, EC 3.1.3.6). Catalysed by 2',3'-cyclic-nucleotide 2'-phosphodiesterase / 3'-nucleotidase: cpdB; 5'/3'-nucleotidase: surE.
* Carbamate <=> Carbamoyl phosphate. ATP + Carbamate <=> ADP + Carbamoyl phosphate (R01395, EC 2.7.2.2, 6.3.5.5). Catalysed by carbamate kinase: STU288_11710, STU288_22400; carbamoyl-phosphate synthase large subunit: carB; carbamoyl-phosphate synthase small subunit: STU288_00330.
* L-Selenocysteine <=> L-Alanine + Hydrogen selenide. L-Selenocysteine + Reduced acceptor <=> Hydrogen selenide + L-Alanine + Acceptor (R03599, EC 4.4.1.16). Catalysed by cysteine desulfurase / selenocysteine lyase: STU288_03185.
* Hydrogen selenide <=> Selenophosphoric acid. ATP + Hydrogen selenide + H2O <=> AMP + Selenophosphoric acid + Orthophosphate (R03595, EC 2.7.9.3). Catalysed by selenide, water dikinase: STU288_02810.
* Selenophosphoric acid <=> L-Selenocysteinyl-tRNA(Sec). L-Seryl-tRNA(Sec) + Selenophosphoric acid <=> L-Selenocysteinyl-tRNA(Sec) + Orthophosphate (R08219, EC 2.9.1.1). Catalysed by L-seryl-tRNA(Ser) seleniumtransferase: STU288_18605, STU288_22295.
* Linoleate <=> Phosphatidylcholine. Phosphatidylcholine + H2O <=> 1-Acyl-sn-glycero-3-phosphocholine + Linoleate (R07064, EC 3.1.1.4). Catalysed by phospholipase A1/A2: STU288_19945.
* Glutaminyl-tRNA <=> L-Glutamine. ATP + L-Glutamine + tRNA(Gln) <=> AMP + Diphosphate + Glutaminyl-tRNA (R03652, EC 6.1.1.18). Catalysed by glutaminyl-tRNA synthetase: STU288_10975.
* Phylloquinone <=> Phylloquinol. Phylloquinone + NADH + H+ <=> Phylloquinol + NAD+ (R03816, EC 1.6.5.2). Catalysed by NAD(P)H dehydrogenase (quinone): STU288_01930; NAD(P)H dehydrogenase (quinone): STU288_22080.
* 2',3'-Cyclic CMP <=> 3'-CMP. 2',3'-Cyclic CMP + H2O <=> 3'-CMP (R03929, EC 3.1.4.16). Catalysed by 2',3'-cyclic-nucleotide 2'-phosphodiesterase / 3'-nucleotidase: cpdB.
* 3'-CMP <=> Cytidine. 3'-CMP + H2O <=> Cytidine + Orthophosphate (R02370, EC 3.1.3.6). Catalysed by 2',3'-cyclic-nucleotide 2'-phosphodiesterase / 3'-nucleotidase: cpdB; 5'/3'-nucleotidase: surE.
* 3-Hydroxyisovaleryl-CoA <=> 3-Methylcrotonyl-CoA. 3-Hydroxyisovaleryl-CoA <=> 3-Methylcrotonyl-CoA + H2O (R04137, EC 4.2.1.17). Catalysed by 3-hydroxyacyl-CoA dehydrogenase / enoyl-CoA hydratase / 3-hydroxybutyryl-CoA epimerase: fadJ; 3-hydroxyacyl-CoA dehydrogenase / enoyl-CoA hydratase / 3-hydroxybutyryl-CoA epimerase / enoyl-CoA isomerase: fadB.
* 2-Aminoethylphosphonate <=> Phosphonoacetaldehyde. 2-Aminoethylphosphonate + Pyruvate <=> Phosphonoacetaldehyde + L-Alanine (R04152, EC 2.6.1.37). Catalysed by 2-aminoethylphosphonate-pyruvate transaminase: STU288_12225.
* alpha-D-Galactosyl-(1->4)-beta-D-galactosyl-(1->4)-beta-D-glucosyl-(1<->1)-ceramide <=> Lactosylceramide. alpha-D-Galactosyl-(1->4)-beta-D-galactosyl-(1->4)-beta-D-glucosyl-(1<->1)-ceramide + H2O <=> D-Galactose + Lactosylceramide (R03618, EC 3.2.1.22). Catalysed by alpha-galactosidase: STU288_21585.
* (2S,3S)-3-Hydroxy-2-methylbutanoyl-CoA <=> 2-Methylacetoacetyl-CoA. (2S,3S)-3-Hydroxy-2-methylbutanoyl-CoA + NAD+ <=> 2-Methylacetoacetyl-CoA + NADH + H+ (R04203, EC 1.1.1.35). Catalysed by 3-hydroxyacyl-CoA dehydrogenase / enoyl-CoA hydratase / 3-hydroxybutyryl-CoA epimerase: fadJ; 3-hydroxyacyl-CoA dehydrogenase / enoyl-CoA hydratase / 3-hydroxybutyryl-CoA epimerase / enoyl-CoA isomerase: fadB.
* (2S,3S)-3-Hydroxy-2-methylbutanoyl-CoA <=> 2-Methylbut-2-enoyl-CoA. (2S,3S)-3-Hydroxy-2-methylbutanoyl-CoA <=> 2-Methylbut-2-enoyl-CoA + H2O (R04204, EC 4.2.1.17). Catalysed by 3-hydroxyacyl-CoA dehydrogenase / enoyl-CoA hydratase / 3-hydroxybutyryl-CoA epimerase: fadJ; 3-hydroxyacyl-CoA dehydrogenase / enoyl-CoA hydratase / 3-hydroxybutyryl-CoA epimerase / enoyl-CoA isomerase: fadB.
* 2-Methylbut-2-enoyl-CoA <=> (S)-2-Methylbutanoyl-CoA. (S)-2-Methylbutanoyl-CoA + Acceptor <=> 2-Methylbut-2-enoyl-CoA + Reduced acceptor (R03172, EC 1.3.8.7). Catalysed by acyl-CoA dehydrogenase: STU288_10115.
* L-Selenocysteine <=> L-Selenocystathionine. O-Phosphorylhomoserine + L-Selenocysteine <=> L-Selenocystathionine + Orthophosphate (R04944, EC 2.5.1.48). Catalysed by cystathionine gamma-synthase: STU288_20655.
* L-Selenocystathionine <=> Selenohomocysteine. L-Selenocystathionine + H2O <=> Selenohomocysteine + Ammonia + Pyruvate (R04941, EC 4.4.1.13). Catalysed by cysteine-S-conjugate beta-lyase: STU288_16005; cysteine-S-conjugate beta-lyase: STU288_04125.
* Selenohomocysteine <=> L-Selenomethionine. Selenohomocysteine + 5-Methyltetrahydropteroyltri-L-glutamate <=> L-Selenomethionine + Tetrahydropteroyltri-L-glutamate (R09365, EC 2.1.1.13, 2.1.1.14). Catalysed by 5-methyltetrahydrofolate--homocysteine methyltransferase: metH; 5-methyltetrahydropteroyltriglutamate--homocysteine methyltransferase: STU288_19985.
* L-Selenomethionine <=> Selenomethionyl-tRNA(Met). ATP + L-Selenomethionine + tRNA(Met) <=> AMP + Diphosphate + Selenomethionyl-tRNA(Met) (R04773, EC 6.1.1.10). Catalysed by methionyl-tRNA synthetase: metG (STU288_07155).
* L-Selenocysteine <=> L-Selenocystathionine. O-Succinyl-L-homoserine + L-Selenocysteine <=> L-Selenocystathionine + Succinate (R04946, EC 2.5.1.48). Catalysed by cystathionine gamma-synthase: STU288_20655.
* 2',3'-Cyclic GMP <=> Guanosine 3'-phosphate. 2',3'-Cyclic GMP + H2O <=> Guanosine 3'-phosphate (R05135, EC 3.1.4.16). Catalysed by 2',3'-cyclic-nucleotide 2'-phosphodiesterase / 3'-nucleotidase: cpdB.
* Guanosine 3'-phosphate <=> Guanosine. Guanosine 3'-phosphate + H2O <=> Guanosine + Orthophosphate (R02148, EC 3.1.3.6). Catalysed by 2',3'-cyclic-nucleotide 2'-phosphodiesterase / 3'-nucleotidase: cpdB; 5'/3'-nucleotidase: surE.
* trans-3-Chloroallyl aldehyde <=> trans-3-Chloro-2-propene-1-ol. trans-3-Chloro-2-propene-1-ol + NAD+ <=> trans-3-Chloroallyl aldehyde + NADH + H+ (R05233, EC 1.1.1.1). Catalysed by alcohol dehydrogenase: STU288_20365; S-(hydroxymethyl)glutathione dehydrogenase / alcohol dehydrogenase: STU288_04480; acetaldehyde dehydrogenase / alcohol dehydrogenase: STU288_05120; alcohol dehydrogenase, propanol-preferring: STU288_04180.
* cis-3-Chloroallyl aldehyde <=> cis-3-Chloro-2-propene-1-ol. cis-3-Chloro-2-propene-1-ol + NAD+ <=> cis-3-Chloroallyl aldehyde + NADH + H+ (R05234, EC 1.1.1.1). Catalysed by alcohol dehydrogenase: STU288_20365; S-(hydroxymethyl)glutathione dehydrogenase / alcohol dehydrogenase: STU288_04480; acetaldehyde dehydrogenase / alcohol dehydrogenase: STU288_05120; alcohol dehydrogenase, propanol-preferring: STU288_04180.
* Chloroacetic acid <=> Glycolate. Chloroacetic acid + H2O <=> Glycolate + Hydrochloric acid (R05287, EC 3.8.1.3). Catalysed by haloacetate dehalogenase: STU288_12735.
* cis-2-Chloro-4-carboxymethylenebut-2-en-1,4-olide <=> 2-Chloromaleylacetate. cis-2-Chloro-4-carboxymethylenebut-2-en-1,4-olide + H2O <=> 2-Chloromaleylacetate (R05511, EC 3.1.1.45). Catalysed by carboxymethylenebutenolidase: STU288_20000.
* D-Galactarate <=> 5-Dehydro-4-deoxy-D-glucarate. D-Galactarate <=> 5-Dehydro-4-deoxy-D-glucarate + H2O (R05608, EC 4.2.1.42). Catalysed by galactarate dehydratase: garD (STU288_16455); L-talarate/galactarate dehydratase: STU288_18680.
* Reduced riboflavin <=> Riboflavin. Reduced riboflavin + NADP+ <=> Riboflavin + NADPH + H+ (R05707, EC 1.5.1.41). Catalysed by NAD(P)H-flavin reductase: fre.
* Cobalt-precorrin 3 <=> Cobalt-precorrin 4. Cobalt-precorrin 3 + S-Adenosyl-L-methionine <=> Cobalt-precorrin 4 + S-Adenosyl-L-homocysteine (R05809, EC 2.1.1.131). Catalysed by precorrin-3B C17-methyltransferase / cobalt-factor III methyltransferase: cbiH.
* D-Sorbitol <=> Sorbitol 6-phosphate. Protein N(pi)-phospho-L-histidine + D-Sorbitol <=> Protein histidine + Sorbitol 6-phosphate (R05820, EC 2.7.1.198). Catalysed by glucitol/sorbitol PTS system EIIA component: STU288_13920, STU288_14325; glucitol/sorbitol PTS system EIIB component: srlE (STU288_13925), srlE (STU288_14320); glucitol/sorbitol PTS system EIIC component: srlA (STU288_13915), srlA (STU288_14315).
* Sorbitol 6-phosphate <=> D-Fructose 6-phosphate. Sorbitol 6-phosphate + NAD+ <=> D-Fructose 6-phosphate + NADH + H+ (R07133, EC 1.1.1.140). Catalysed by sorbitol-6-phosphate 2-dehydrogenase: STU288_14330.
* L-Allothreonine <=> Glycine. L-Allothreonine <=> Glycine + Acetaldehyde (R06171, EC 4.1.2.48). Catalysed by threonine aldolase: STU288_09920.
* Quinate <=> 3-Dehydroquinate. Quinate + NADP+ <=> 3-Dehydroquinate + NADPH + H+ (R06846, EC 1.1.1.282). Catalysed by quinate/shikimate dehydrogenase: STU288_03120.
* 1-(1-Alkenyl)-sn-glycero-3-phosphoethanolamine <=> O-1-Alk-1-enyl-2-acyl-sn-glycero-3-phosphoethanolamine. O-1-Alk-1-enyl-2-acyl-sn-glycero-3-phosphoethanolamine + H2O <=> 1-(1-Alkenyl)-sn-glycero-3-phosphoethanolamine + Carboxylate (R07379, EC 3.1.1.4). Catalysed by phospholipase A1/A2: STU288_19945.
* (R)-Lipoate <=> Lipoyl-AMP. ATP + (R)-Lipoate <=> Diphosphate + Lipoyl-AMP (R07770, EC 6.3.1.20). Catalysed by lipoate---protein ligase: lplA.
* 4-Fluoromuconolactone <=> 2-Maleylacetate. 4-Fluoromuconolactone + H2O <=> 2-Maleylacetate + Hydrofluoric acid (R08121, EC 3.1.1.45). Catalysed by carboxymethylenebutenolidase: STU288_20000.
* FADH2 <=> FAD. FADH2 + NAD+ <=> FAD + NADH + H+ (R09748, EC 1.5.1.36). Catalysed by flavin reductase (NADH): hpaC.
* Reduced riboflavin <=> Riboflavin. Reduced riboflavin + NAD+ <=> Riboflavin + NADH + H+ (R09750, EC 1.5.1.36, 1.5.1.41). Catalysed by flavin reductase (NADH): hpaC; NAD(P)H-flavin reductase: fre.
* 1D-chiro-Inositol <=> 1-Keto-D-chiro-inositol. 1D-chiro-Inositol + NAD+ <=> 1-Keto-D-chiro-inositol + NADH + H+ (R09951, EC 1.1.1.369). Catalysed by myo-inositol 2-dehydrogenase / D-chiro-inositol 1-dehydrogenase: STU288_22195, STU288_22230.
* 1-Keto-D-chiro-inositol <=> 2,4,6/3,5-Pentahydroxycyclohexanone (R09952, EC 5.3.99.11). Catalysed by 2-keto-myo-inositol isomerase: STU288_22205, STU288_22240.
* Linamarin <=> Acetone cyanohydrin. Linamarin + H2O <=> Acetone cyanohydrin + beta-D-Glucose (R10040, EC 3.2.1.21). Catalysed by beta-glucosidase: STU288_07215.
* Biotin sulfoxide <=> Biotin. Biotin sulfoxide + NADPH + H+ <=> Biotin + NADP+ + H2O (R10127, EC 1.-.-.-). Catalysed by biotin/methionine sulfoxide reductase: bisC (STU288_18410).
* Propane-1,2-diol <=> Hydroxyacetone. Propane-1,2-diol + NAD+ <=> Hydroxyacetone + NADH + H+ (R10717, EC 1.1.1.6). Catalysed by glycerol dehydrogenase: gldA.
* L-Allothreonine <=> L-2-Amino-3-oxobutanoic acid. L-Allothreonine + NADP+ <=> L-2-Amino-3-oxobutanoic acid + NADPH + H+ (R10851, EC 1.1.1.381). Catalysed by 3-hydroxy acid dehydrogenase / malonic semialdehyde reductase: STU288_03875.
* (S)-2-Aminobutanoate <=> 2-Oxobutanoate. (S)-2-Aminobutanoate + 2-Oxoglutarate <=> 2-Oxobutanoate + L-Glutamate (R10991, EC 2.6.1.42). Catalysed by branched-chain amino acid aminotransferase: STU288_19705.
* (S)-2-Aminobutanoate <=> gamma-L-Glutamyl-L-2-aminobutyrate. ATP + L-Glutamate + (S)-2-Aminobutanoate <=> ADP + Orthophosphate + gamma-L-Glutamyl-L-2-aminobutyrate (R10993, EC 6.3.2.2). Catalysed by glutamate---cysteine ligase: STU288_14265.
* gamma-L-Glutamyl-L-2-aminobutyrate <=> Ophthalmate. ATP + gamma-L-Glutamyl-L-2-aminobutyrate + Glycine <=> ADP + Orthophosphate + Ophthalmate (R10994, EC 6.3.2.3). Catalysed by glutathione synthase: STU288_15665.
* (R)-Lipoate <=> Enzyme N6-(lipoyl)lysine. ATP + (R)-Lipoate + [Lipoyl-carrier protein]-L-lysine <=> Protein N6-(lipoyl)lysine + AMP + Diphosphate (R11143, EC 6.3.1.20). Catalysed by lipoate---protein ligase: lplA.
* H. pylori KDO2-lipid IVA <=> Stearoyl-KDO2-lipid IVA. Octadecanoyl-[acyl-carrier protein] + H. pylori KDO2-lipid IVA <=> Stearoyl-KDO2-lipid IVA + Acyl-carrier protein (R12193, EC 2.3.1.-). Catalysed by Kdo2-lipid IVA lauroyltransferase/acyltransferase: STU288_02105.
* Acyl-[acyl-carrier protein] <=> Acyl phosphate. Acyl-[acyl-carrier protein] + Orthophosphate <=> Acyl phosphate + Acyl-carrier protein (R12240, EC 2.3.1.274). Catalysed by phosphate acyltransferase: STU288_02290.
* (R)-Lipoate <=> Lipoylprotein. ATP + (R)-Lipoate + Glycine cleavage system H <=> Lipoylprotein + AMP + Diphosphate (R12433, EC 6.3.1.20). Catalysed by lipoate---protein ligase: lplA.
* Dihydrolipoate <=> Dihydrolipoyl-AMP. ATP + Dihydrolipoate <=> Dihydrolipoyl-AMP + Diphosphate (R12434). Catalysed by lipoate---protein ligase: lplA.
* Daidzin <=> Daidzein. Daidzin + H2O <=> Daidzein + beta-D-Glucose (R13051, EC 3.2.1.21). Catalysed by beta-glucosidase: STU288_07215.
* Acyl-[acyl-carrier protein] + Malonyl-[acyl-carrier protein] <=> 3-Oxoacyl-[acyl-carrier protein] + CO2 + Acyl-carrier protein (R02768, EC 2.3.1.179, 2.3.1.41). Catalysed by 3-oxoacyl-[acyl-carrier-protein] synthase I: STU288_08275; 3-oxoacyl-[acyl-carrier-protein] synthase II: STU288_02315.

Other genes on the map
* STU288_10695: hypothetical protein [K00424; EC 7.1.1.7]
* STU288_19580: ATP synthase, F0 subunit c [K02110]
* STU288_19565: F0F1 ATP synthase subunit alpha [K02111; EC 7.1.2.2, 7.2.2.1]
* STU288_19555: F0F1 ATP synthase subunit beta [K02112; EC 7.1.2.2, 7.2.2.1]
* atpC (STU288_19550): F-type H+-transporting ATPase subunit epsilon [K02114]
* fucU (STU288_15065): L-fucose mutarotase [K02431; EC 5.1.3.29]
* nagB (STU288_10985): glucosamine-6-phosphate deaminase [K02564; EC 3.5.99.6]
* STU288_18755: ADP-heptose:LPS heptosyl transferase I [K02841; EC 2.4.99.23]
* STU288_18750: ADP-heptose:LPS heptosyltransferase II [K02843; EC 2.4.99.24]
* STU288_18805: glucosyltransferase I RfaG [K02844; EC 2.4.1.-]
* STU288_18760: O-antigen ligase RfaL [K02847; EC 2.4.99.26]
* STU288_18800: lipopolysaccharide core heptose(I) kinase RfaP [K02848; EC 2.7.1.235]
* STU288_18810: lipopolysaccharide core heptosyltransferase RfaQ [K02849; EC 2.4.99.25]
* STU288_18785: lipopolysaccharide 1,3-galactosyltransferase [K03278; EC 2.4.1.44]
* STU288_18780: lipopolysaccharide 1,2-glucosyltransferase [K03279; EC 2.4.1.58]
* STU288_18765: lipopolysaccharide 1,2-N-acetylglucosaminetransferase [K03280; EC 2.4.1.56]
* STU288_19325: trimethylamine N-oxide reductase cytochrome c-type subunit [K03532]
* torD (STU288_19315): chaperone protein TorD [K03533]
* STU288_00610: peptidoglycan synthase FtsI [K03587; EC 3.4.16.4]
* STU288_05540: penicillin-binding protein [K03587; EC 3.4.16.4]
* mtgA (STU288_16840): monofunctional biosynthetic peptidoglycan transglycosylase [K03814; EC 2.4.99.28]
* STU288_02385: respiratory NADH dehydrogenase 2 [K03885; EC 1.6.5.9]
* mrcB (STU288_00960): bifunctional glycosyl transferase/transpeptidase [K05365; EC 2.4.99.28, 3.4.16.4]
* mrcA (STU288_17665): penicillin-binding protein 1a [K05366; EC 2.4.99.28, 3.4.16.4]
* STU288_09010: penicillin-binding protein 1C [K05367; EC 2.4.99.28]
* STU288_05960: penicillin-binding protein 2 [K05515; EC 3.4.16.4]
* STU288_11175: penicillin-binding protein 2 [K05515; EC 3.4.16.4]
* dacD (STU288_06700): D-alanyl-D-alanine carboxypeptidase [K07258; EC 3.4.16.4]
* STU288_10085: D-alanyl-D-alanine carboxypeptidase fraction C [K07258; EC 3.4.16.4]
* STU288_11190: D-alanyl-D-alanine carboxypeptidase fraction A [K07258; EC 3.4.16.4]
* STU288_16700: D-alanyl-D-alanine carboxypeptidase/endopeptidase [K07259; EC 3.4.16.4, 3.4.21.-]
* STU288_20225: alpha-glucosidase [K15922; EC 3.2.1.199]
* STU288_08755: periplasmic esterase [K21469; EC 3.4.16.4]
* STU288_05335: hypothetical protein [K22501; EC 7.1.1.7]

Modules complete in this genome
* Valine/isoleucine biosynthesis, pyruvate => valine / 2-oxobutanoate => isoleucine (M00019)
* Serine biosynthesis, glycerate-3P => serine (M00020)
* Cysteine biosynthesis, serine => cysteine (M00021)
* Shikimate pathway, phosphoenolpyruvate + erythrose-4P => chorismate (M00022)
* Tryptophan biosynthesis, chorismate => tryptophan (M00023)
* Phenylalanine biosynthesis, chorismate => phenylpyruvate => phenylalanine (M00024)
* Tyrosine biosynthesis, chorismate => HPP => tyrosine (M00025)
* Riboflavin biosynthesis, plants and bacteria, GTP => riboflavin/FMN/FAD (M00125)
* Tetrahydrofolate biosynthesis, GTP => THF (M00126)
* C10-C20 isoprenoid biosynthesis, bacteria (M00364)
* Ornithine biosynthesis, glutamate => ornithine (M00028)
* Thiamine biosynthesis, prokaryotes, AIR (+ DXP/tyrosine) => TMP/TPP (M00127)
* De novo purine biosynthesis, PRPP + glutamine => IMP (M00048)
* Adenine ribonucleotide biosynthesis, IMP => ADP,ATP (M00049)
* Guanine ribonucleotide biosynthesis, IMP => GDP,GTP (M00050)
* Pyrimidine ribonucleotide biosynthesis, UMP => UDP/UTP,CDP/CTP (M00052)
* Deoxyribonucleotide biosynthesis, ADP/GDP/CDP/UDP => dATP/dGTP/dCTP/dUTP (M00053)
* beta-Oxidation, acyl-CoA synthesis (M00086)
* Polyamine biosynthesis, arginine => agmatine => putrescine => spermidine (M00133)
* KDO2-lipid A biosynthesis, Raetz pathway, LpxL-LpxM type (M00060)
* Glucuronate degradation, glucuronate => pyruvate + glyceraldehyde-3P (M00061)
* CMP-KDO biosynthesis, ribulose-5P => CMP-KDO (M00063)
* ADP-LDmanHep biosynthesis, sedoheptulose-7P => ADP-LDmanHep (M00064)
* Cytochrome bd ubiquinol oxidase (M00153)
* Formaldehyde assimilation, ribulose monophosphate pathway (M00345)
* Histidine degradation, histidine => N-formiminoglutamate => glutamate (M00045)
* NADH:quinone oxidoreductase, prokaryotes (M00144)
* Succinate dehydrogenase, prokaryotes (M00149)
* Citrate cycle, first carbon oxidation, oxaloacetate => 2-oxoglutarate (M00010)
* Citrate cycle, second carbon oxidation, 2-oxoglutarate => oxaloacetate (M00011)
* Glyoxylate cycle (M00012)
* Glycolysis, core module involving three-carbon compounds (M00002)
* Gluconeogenesis, oxaloacetate => fructose-6P (M00003)
* Pentose phosphate pathway (Pentose phosphate cycle) (M00004)
* PRPP biosynthesis, ribose-5P => PRPP (M00005)
* Pentose phosphate pathway, oxidative phase, glucose-6P => ribulose-5P (M00006)
* Glycolysis (Embden-Meyerhof pathway), glucose => pyruvate (M00001)
* NAD biosynthesis, aspartate => quinolinate => NAD (M00115)
* Menaquinone biosynthesis, chorismate (+ polyprenyl-PP) => menaquinol (M00116)
* Ubiquinone biosynthesis, prokaryotes, chorismate (+ polyprenyl-PP) => ubiquinol (M00117)
* Glutathione biosynthesis, glutamate => glutathione (M00118)
* Pantothenate biosynthesis, valine/L-aspartate => pantothenate (M00119)
* Pentose phosphate pathway, non-oxidative phase, fructose-6P => ribose-5P (M00007)
* Entner-Doudoroff pathway, glucose-6P => glyceraldehyde-3P + pyruvate (M00008)
* Citrate cycle (TCA cycle, Krebs cycle) (M00009)
* Proline biosynthesis, glutamate => proline (M00015)
* Lysine biosynthesis, succinyl-DAP pathway, aspartate => lysine (M00016)
* Methionine biosynthesis, aspartate => homoserine => methionine (M00017)
* Threonine biosynthesis, aspartate => homoserine => threonine (M00018)
* Coenzyme A biosynthesis, pantothenate => CoA (M00120)
* Heme biosynthesis, plants and bacteria, glutamate => heme (M00121)
* Cobalamin biosynthesis, cobyrinate a,c-diamide => cobalamin (M00122)
* Biotin biosynthesis, pimeloyl-ACP/CoA => biotin (M00123)
* Pyridoxal phosphate biosynthesis, erythrose-4P => pyridoxal-P (M00124)
* C5 isoprenoid biosynthesis, non-mevalonate pathway (M00096)
* Assimilatory sulfate reduction, sulfate => H2S (M00176)
* Homoprotocatechuate degradation, homoprotocatechuate => 2-oxohept-3-enedioate (M00533)
* UDP-Glc biosynthesis, Glc => UDP-Glc (M00549)
* Ascorbate degradation, ascorbate => D-xylulose-5P (M00550)
* Galactonate degradation, De Ley-Doudoroff pathway, galactonate => glycerate-3P (M00552)
* Glycine cleavage system (M00621)
* Galactose degradation, Leloir pathway, galactose => alpha-D-glucose-1P (M00632)
* Und-P-alpha-L-Ara4N biosynthesis, UDP-Glc => UDP-L-Ara4FN => Und-P-alpha-L-Ara4N (M00761)
* UDP-Gal biosynthesis, Gal => UDP-Gal (M00554)
* Dissimilatory nitrate reduction, nitrate => ammonia (M00530)
* Trehalose biosynthesis, D-glucose-1P => trehalose (M00565)
* Isoleucine biosynthesis, threonine => 2-oxobutanoate => isoleucine (M00570)
* Pimeloyl-ACP biosynthesis, BioC-BioH pathway, malonyl-ACP => pimeloyl-ACP (M00572)
* F-type ATPase, prokaryotes and chloroplasts (M00157)
* Phosphate acetyltransferase-acetate kinase pathway, acetyl-CoA => acetate (M00579)
* Pentose phosphate pathway, archaea, fructose-6P => ribose-5P (M00580)
* Leucine biosynthesis, 2-oxoisovalerate => 2-oxoisocaproate (M00432)
* Fatty acid biosynthesis, initiation (M00082)
* Fatty acid biosynthesis, elongation (M00083)
* CAM (Crassulacean acid metabolism), dark (M00168)
* Pyruvate oxidation, pyruvate => acetyl-CoA (M00307)
* beta-Oxidation (M00087)
* Phosphatidylethanolamine (PE) biosynthesis, PA => PS => PE (M00093)
* Arginine biosynthesis, ornithine => arginine (M00844)
* Siroheme biosynthesis, glutamyl-tRNA => siroheme (M00846)
* Glycogen degradation, glycogen => glucose-6P (M00855)
* dTDP-L-Rha biosynthesis, Glc-1P => dTDP-L-Rha (M00793)
* Glycogen biosynthesis, glucose-1P => glycogen/starch (M00854)
* Arginine succinyltransferase pathway, arginine => glutamate (M00879)
* Lipoic acid biosynthesis, plants and bacteria, octanoyl-ACP => dihydrolipoyl-E2/H (M00881)
* Molybdenum cofactor biosynthesis, GTP => molybdenum cofactor (M00880)
* Pyrimidine deoxyribonucleotide biosynthesis, UDP => dTTP (M00938)
* Proline degradation, proline => glutamate (M00970)
* Lysine degradation, bacteria, L-lysine => succinate (M00956)
* UDP-GlcNAc biosynthesis, prokaryotes, Fru-6P => UDP-GlcNAc (M00909)
* Thiamine salvage pathway, HMP/HET => TMP (M00899)
* UDP-MurNAc biosynthesis, Fru-6P => UDP-MurNAc (M00995)
* GDP-L-Fuc biosynthesis, GDP-Man => GDP-L-Fuc (M01016)
* CDP-Abe biosynthesis, Glc-1P => CDP-Abe (M01030)
* PreQ1 biosynthesis, GTP => 7-Aminomethyl-7-deazaguanine (M00988)
* Sulfoquinovose degradation, sulfoglycolytic Embden-Meyerhof pathway, beta-sulfoquinovose => (S)-DHPS (M01049)
* UDP-ManNAcA biosynthesis, UDP-GlcNAc => UDP-ManNAcA (M01014)
* UDP-Galf biosynthesis, UDP-Glc => UDP-Galf (M01004)
* dTDP-D-Fuc4NAc biosynthesis, Glc-1P => dTDP-D-Fuc4NAc (M01025)
* Methylcitrate cycle (M00982)
* GDP-Man biosynthesis, Fru-6P => GDP-Man (M01000)
